Phosphatidylcholine Biosynthesis PC(18:2(9Z,12Z)/18:3(6Z,9Z,12Z)) (SMP0063861, PW064869)

Organism: Arabidopsis thaliana
Category: Metabolite Pathway / Metabolic

Summary:
Phosphatidylcholines (PC) are a class of phospholipids that incorporate a phosphocholine headgroup into a diacylglycerol backbone. They are the most abundant phospholipid in eukaryotic cell membranes and has both structural and signalling roles. In eukaryotes, there exist two phosphatidylcholine biosynthesis pathways: the Kennedy pathway and the methylation pathway. The Kennedy pathway begins with the direct phosphorylation of free choline into phosphocholine followed by conversion into CDP-choline and subsequently phosphatidylcholine. It is the major synthesis route in animals. The methylation pathway involves the 3 successive methylations of phosphoethanolamine to form phosphocholine which is then funnelled into the Kennedy pathway to make phosphatidylcholine. In plants, phosphatidylcholine biosynthesis is implemented using a mix between the two pathways. An alternative of the methylation pathway uses phosphatidylethanolamine as a starting compound, but no enzyme has been found in Arabidopsis to catalyze the first methylation to form phosphatidyl-N-methylethanolamine. Many enzymes involved in this pathway are localized to the cell membrane but are not drawn as such for clarity. Instead, they are indicated with a dark green colour and appear to be free floating in the cytosol. The first reaction of the Kennedy pathway involves the membrane-localized enzyme choline/ethanolamine kinase catalyzing the conversion of choline into phosphocholine. Second, choline-phosphate cytidylyltransferase catalyzes the conversion of phosphocholine to CDP-choline. Last, choline/ethanolaminephosphotransferase, localized to the cell membrane, catalyzes phosphatidylcholine biosynthesis from CDP-choline. It requires either magnesium or manganese ions as cofactors. Note that phosphatidylcholine can be converted to either phosphocholine by a non-specific phospholipase or converted to choline by phospholipase D. Phosphocholine can also be converted to choline via phosphoethanolamine/phosphocholine phosphatase. The methylation pathway begins with serine decarboxylase catalyzing the biosynthesis of ethanolamine from serine. It requires pyridoxal 5'-phosphate as a cofactor. Next, choline/ethanolamine kinase, localized to the cell membrane, catalyzes the conversion of ethanolamine to phosphoethanolamine. Phosphoethanolamine N-methyltransferase (PEAMT), located in the cytosol, then catalyzes three sequential N-methylation steps to convert phosphoethanolamine to phosphocholine. PEAMT uses S-adenosyl-L-methionine as a methyl donor. Phosphocholine then enters the Kennedy pathway. Alternatively, in a subpathway parallel to the Kennedy pathway, phosphoethanolamine can be converted into phosphatidylethanolamine. Phosphatidylethanolamine is also synthesized from phosphatidylserine in the endoplasmic reticulum by phosphatidylserine decarboxylase. Note that phosphatidylethanolamine can be converted to either phosphoethanolamine by a non-specific phospholipase or converted to ethanolamine by phospholipase D. The two methylated intermediates N-methylethanolamine phosphate and N-dimethylethanolamine phosphate can also undergo reactions parallel to the Kennedy pathway to form the methylated intermediates of phosphatidylethanolamine (otherwise catalyzed by phosphatidyl-N-methylethanolamine N-methyltransferase, localized to the endoplasmic reticulum membrane, to form phosphatidylcholine).

Reactions and transport:
1. PS(18:2(9Z,12Z)/18:3(6Z,9Z,12Z)) => Carbon dioxide + PE(18:2(9Z,12Z)/18:3(6Z,9Z,12Z)); enzyme: phosphatidylserine decarboxylase proenzyme 3 (PSD3)
2. Transport: PE(18:2(9Z,12Z)/18:3(6Z,9Z,12Z)) [Endoplasmic Reticulum] => PE(18:2(9Z,12Z)/18:3(6Z,9Z,12Z)) [Cytoplasm]
3. Water + PE(18:2(9Z,12Z)/18:3(6Z,9Z,12Z)) => DG(18:2(9Z,12Z)/18:3(6Z,9Z,12Z)/0:0) + O-Phosphoethanolamine; enzyme: non-specific phospholipase C4 (NPC4)
4. O-Phosphoethanolamine + S-Adenosylmethionine => S-Adenosylhomocysteine + Hydrogen Ion + N-methylethanolamine phosphate; enzyme: phosphoethanolamine N-methyltransferase 1 (XPL1); EC 2.1.1.103
5. N-methylethanolamine phosphate + S-Adenosylmethionine => S-Adenosylhomocysteine + Hydrogen Ion + N-dimethylethanolamine phosphate; enzyme: phosphoethanolamine N-methyltransferase 1 (XPL1); EC 2.1.1.103
6. N-dimethylethanolamine phosphate + S-Adenosylmethionine => S-Adenosylhomocysteine + Hydrogen Ion + Phosphorylcholine; enzyme: phosphoethanolamine N-methyltransferase 1 (XPL1)
7. Water + Phosphorylcholine => Choline + Pyrophosphate; enzyme: phosphoethanolamine/phosphocholine phosphatase (PEPC1); EC 3.1.3.75
8. Choline + Adenosine triphosphate => Adenosine diphosphate + Phosphorylcholine; enzyme: choline/ethanolamine kinase (CK1)
9. Cytidine triphosphate + Phosphorylcholine => CDP-Choline + Pyrophosphate; enzyme: choline-phosphate cytidylyltransferase 1 (CCT1); EC 2.7.7.15
10. DG(18:2(9Z,12Z)/18:3(6Z,9Z,12Z)/0:0) + CDP-Choline => Cytidine monophosphate + Hydrogen Ion + PC(18:2(9Z,12Z)/18:3(6Z,9Z,12Z)); enzyme: choline/ethanolaminephosphotransferase 1 (AAPT1); EC 2.7.8.2
11. Transport: PC(18:2(9Z,12Z)/18:3(6Z,9Z,12Z)) [Endoplasmic Reticulum] => PC(18:2(9Z,12Z)/18:3(6Z,9Z,12Z)) [Cytoplasm]
12. Water + PC(18:2(9Z,12Z)/18:3(6Z,9Z,12Z)) => PA(18:2(9Z,12Z)/18:3(6Z,9Z,12Z)) + Hydrogen Ion + Choline; enzyme: phospholipase D alpha (PLDALPHA1)
13. Water + PC(18:2(9Z,12Z)/18:3(6Z,9Z,12Z)) => DG(18:2(9Z,12Z)/18:3(6Z,9Z,12Z)/0:0) + Phosphorylcholine; enzyme: non-specific phospholipase C4 (NPC4)
14. Cytidine triphosphate + Hydrogen Ion + N-dimethylethanolamine phosphate => CDP-N-dimethylethanolamine + Pyrophosphate; enzyme: choline-phosphate cytidylyltransferase 1 (CCT1); EC 2.7.7.-
15. DG(18:2(9Z,12Z)/18:3(6Z,9Z,12Z)/0:0) + CDP-N-dimethylethanolamine => Cytidine monophosphate + Hydrogen Ion + PE-NMe2(18:2(9Z,12Z)/18:3(6Z,9Z,12Z)); enzyme: choline/ethanolaminephosphotransferase 1 (AAPT1); EC 2.7.8.-
16. Transport: PE-NMe2(18:2(9Z,12Z)/18:3(6Z,9Z,12Z)) [Cytoplasm] => PE-NMe2(18:2(9Z,12Z)/18:3(6Z,9Z,12Z)) [Endoplasmic Reticulum]
17. PE-NMe2(18:2(9Z,12Z)/18:3(6Z,9Z,12Z)) + S-Adenosylmethionine => S-Adenosylhomocysteine + PC(18:2(9Z,12Z)/18:3(6Z,9Z,12Z)); enzyme: phosphatidyl-N-methylethanolamine N-methyltransferase (PLMT)
18. Cytidine triphosphate + Hydrogen Ion + N-methylethanolamine phosphate => CDP-N-methylethanolamine + Pyrophosphate; enzyme: choline-phosphate cytidylyltransferase 1 (CCT1); EC 2.7.7.57
19. DG(18:2(9Z,12Z)/18:3(6Z,9Z,12Z)/0:0) + CDP-N-methylethanolamine => Cytidine monophosphate + Hydrogen Ion + PE-NMe(18:2(9Z,12Z)/18:3(6Z,9Z,12Z)); enzyme: choline/ethanolaminephosphotransferase 1 (AAPT1); EC 2.7.8.-
20. Transport: PE-NMe(18:2(9Z,12Z)/18:3(6Z,9Z,12Z)) [Cytoplasm] => PE-NMe(18:2(9Z,12Z)/18:3(6Z,9Z,12Z)) [Endoplasmic Reticulum]
21. S-Adenosylmethionine + PE-NMe(18:2(9Z,12Z)/18:3(6Z,9Z,12Z)) => S-Adenosylhomocysteine + PE-NMe2(18:2(9Z,12Z)/18:3(6Z,9Z,12Z)); enzyme: phosphatidyl-N-methylethanolamine N-methyltransferase (PLMT)
22. Cytidine triphosphate + O-Phosphoethanolamine => CDP-Ethanolamine + Pyrophosphate; enzyme: ethanolamine-phosphate cytidylyltransferase (PECT1); EC 2.7.7.14
23. DG(18:2(9Z,12Z)/18:3(6Z,9Z,12Z)/0:0) + CDP-Ethanolamine => Cytidine monophosphate + PE(18:2(9Z,12Z)/18:3(6Z,9Z,12Z)); enzyme: choline/ethanolaminephosphotransferase 1 (AAPT1)
24. Water + PE(18:2(9Z,12Z)/18:3(6Z,9Z,12Z)) => Ethanolamine + PA(18:2(9Z,12Z)/18:3(6Z,9Z,12Z)); enzyme: phospholipase D alpha (PLDALPHA1)
25. Ethanolamine + Adenosine triphosphate => Adenosine diphosphate + Hydrogen Ion + O-Phosphoethanolamine; enzyme: choline/ethanolamine kinase (CK1); EC 2.7.1.82
26. Hydrogen Ion + L-Serine => Ethanolamine + Carbon dioxide; enzyme: serine decarboxylase (EMB1075); EC 4.1.1.-

Proteins:
choline-phosphate cytidylyltransferase 1 (CCT1, Q9ZV56); choline/ethanolamine kinase (CK1, Q9M9H6); serine decarboxylase (EMB1075, Q9MA74); phosphoethanolamine/phosphocholine phosphatase (PEPC1, Q9FZ62); phosphoethanolamine N-methyltransferase 1 (XPL1, Q9FR44); phospholipase D alpha (PLDALPHA1, Q38882); phosphatidyl-N-methylethanolamine N-methyltransferase (PLMT, Q9SAH5); phosphatidylserine decarboxylase proenzyme 3 (PSD3, A4GNA8); non-specific phospholipase C4 (NPC4, Q9SRQ7); choline/ethanolaminephosphotransferase 1 (AAPT1, O82567); ethanolamine-phosphate cytidylyltransferase (PECT1, Q9ZVI9)

Metabolites:
Adenosine diphosphate; Adenosine triphosphate; CDP-Choline; CDP-Ethanolamine; CDP-N-dimethylethanolamine; CDP-N-methylethanolamine; Carbon dioxide; Choline; Cytidine monophosphate; Cytidine triphosphate; DG(18:2(9Z,12Z)/18:3(6Z,9Z,12Z)/0:0); Ethanolamine; Hydrogen Ion; L-Serine; N-dimethylethanolamine phosphate; N-methylethanolamine phosphate; O-Phosphoethanolamine; PA(18:2(9Z,12Z)/18:3(6Z,9Z,12Z)); PC(18:2(9Z,12Z)/18:3(6Z,9Z,12Z)); PE(18:2(9Z,12Z)/18:3(6Z,9Z,12Z)); PE-NMe(18:2(9Z,12Z)/18:3(6Z,9Z,12Z)); PE-NMe2(18:2(9Z,12Z)/18:3(6Z,9Z,12Z)); PS(18:2(9Z,12Z)/18:3(6Z,9Z,12Z)); Phosphorylcholine; Pyrophosphate; S-Adenosylhomocysteine; S-Adenosylmethionine; Water

References:
PMID 25966764, PMID 22024570, PMID 22791820, PMID 17189343, PMID 22303259, PMID 15147879, PMID 11461929, PMID 23995083